Cardiolipin Biosynthesis CL(22:5(4Z,7Z,10Z,13Z,16Z)/18:0/22:5(4Z,7Z,10Z,13Z,16Z)/18:1(9Z)) (SMP0095341, PW096362)

Organism: Rattus norvegicus
Category: Metabolic

Description
Cardiolipin (CL) is an important component of the inner mitochondrial membrane where it constitutes about 20% of the total lipid composition. It is essential for the optimal function of numerous enzymes that are involved in mitochondrial energy metabolism (Wikipedia). Cardiolipin biosynthesis occurs mainly in the mitochondria, but there also exists an alternative synthesis route for CDP-diacylglycerol that takes place in the endoplasmic reticulum. This second route may supplement this pathway. All membrane-localized enzymes are coloured dark green in the image. First, dihydroxyacetone phosphate (or glycerone phosphate) from glycolysis is used by the cytosolic enzyme glycerol-3-phosphate dehydrogenase [NAD(+)] to synthesize sn-glycerol 3-phosphate. Second, the mitochondrial outer membrane enzyme glycerol-3-phosphate acyltransferase esterifies an acyl-group to the sn-1 position of sn-glycerol 3-phosphate to form 1-acyl-sn-glycerol 3-phosphate (lysophosphatidic acid or LPA). Third, the enzyme 1-acyl-sn-glycerol-3-phosphate acyltransferase converts LPA into phosphatidic acid (PA or 1,2-diacyl-sn-glycerol 3-phosphate) by esterifying an acyl-group to the sn-2 position of the glycerol backbone. PA is then transferred to the inner mitochondrial membrane to continue cardiolipin synthesis. Fourth, magnesium-dependent phosphatidate cytidylyltransferase catalyzes the conversion of PA into CDP-diacylglycerol. Fifth, CDP-diacylglycerol--glycerol-3-phosphate 3-phosphatidyltransferase synthesizes phosphatidylglycerophosphate (PGP). Sixth, phosphatidylglycerophosphatase and protein-tyrosine phosphatase dephosphorylates PGP to form phosphatidylglycerol (PG). Last, cardiolipin synthase catalyzes the synthesis of cardiolipin by transferring a phosphatidyl group from a second CDP-diacylglycerol to PG. It requires a divalent metal cation cofactor.

Proteins
Phosphatidate cytidylyltransferase (Cds2, G3V8W2); Phosphatidylglycerophosphatase and protein-tyrosine phosphatase 1 (Ptpmt1, G3V7B6); CDP-diacylglycerol--glycerol-3-phosphate 3-phosphatidyltransferase (Pgs1, D4A5W8); Cardiolipin synthase (CMP-forming) (Crls1, Q5U2V5); Glycerol-3-phosphate dehydrogenase [NAD(+)] (Gpd1l, D3ZAP9); Glycerol-3-phosphate acyltransferase 2, mitochondrial (Gpat2, D3ZI76); 1-acylglycerol-3-phosphate O-acyltransferase 1

Metabolites
CDP-DG(22:5(4Z,7Z,10Z,13Z,16Z)/18:0); CDP-DG(22:5(4Z,7Z,10Z,13Z,16Z)/18:1(9Z)); CL(22:5(4Z,7Z,10Z,13Z,16Z)/18:0/22:5(4Z,7Z,10Z,13Z,16Z)/18:1(9Z)); Coenzyme A; Cytidine monophosphate; Cytidine triphosphate; Dihydroxyacetone phosphate; Glycerol 3-phosphate; Hydrogen Ion; LPA(22:5(4Z,7Z,10Z,13Z,16Z)/0:0); NAD; NADH; Osbondoyl-CoA; PA(22:5(4Z,7Z,10Z,13Z,16Z)/18:0); PG(22:5(4Z,7Z,10Z,13Z,16Z)/18:0); PGP(22:5(4Z,7Z,10Z,13Z,16Z)/18:0); Phosphate; Pyrophosphate; Stearoyl-CoA; Water

Steps
1. NADH + Dihydroxyacetone phosphate + Hydrogen Ion => NAD + Glycerol 3-phosphate; catalysed by Glycerol-3-phosphate dehydrogenase [NAD(+)], cytoplasmic (Gpd1l)
2. Osbondoyl-CoA + Glycerol 3-phosphate => Coenzyme A + LPA(22:5(4Z,7Z,10Z,13Z,16Z)/0:0); catalysed by Glycerol-3-phosphate acyltransferase 2, mitochondrial (Gpat2)
3. Stearoyl-CoA + LPA(22:5(4Z,7Z,10Z,13Z,16Z)/0:0) => Coenzyme A + PA(22:5(4Z,7Z,10Z,13Z,16Z)/18:0); catalysed by 1-acylglycerol-3-phosphate O-acyltransferase 1
4. Transport: PA(22:5(4Z,7Z,10Z,13Z,16Z)/18:0) [Mitochondrial Outer Membrane] => PA(22:5(4Z,7Z,10Z,13Z,16Z)/18:0) [Mitochondrial Inner Membrane]
5. Cytidine triphosphate + PA(22:5(4Z,7Z,10Z,13Z,16Z)/18:0) => CDP-DG(22:5(4Z,7Z,10Z,13Z,16Z)/18:0) + Pyrophosphate; catalysed by Phosphatidate cytidylyltransferase (Cds2); EC 2.7.7.41
6. CDP-DG(22:5(4Z,7Z,10Z,13Z,16Z)/18:0) + Glycerol 3-phosphate => Cytidine monophosphate + PGP(22:5(4Z,7Z,10Z,13Z,16Z)/18:0); catalysed by CDP-diacylglycerol--glycerol-3-phosphate 3-phosphatidyltransferase (Pgs1); EC 2.7.8.5
7. PGP(22:5(4Z,7Z,10Z,13Z,16Z)/18:0) + Water => PG(22:5(4Z,7Z,10Z,13Z,16Z)/18:0) + Phosphate; catalysed by Phosphatidylglycerophosphatase and protein-tyrosine phosphatase 1 (Ptpmt1)
8. CDP-DG(22:5(4Z,7Z,10Z,13Z,16Z)/18:1(9Z)) + PG(22:5(4Z,7Z,10Z,13Z,16Z)/18:0) => Cytidine monophosphate + CL(22:5(4Z,7Z,10Z,13Z,16Z)/18:0/22:5(4Z,7Z,10Z,13Z,16Z)/18:1(9Z)); catalysed by Cardiolipin synthase (CMP-forming) (Crls1)

Linked pathways
Glycolysis via Dihydroxyacetone phosphate